One subsystem of EMBL GEMs Christensenella timonensis Marseille P2437, a genome-scale metabolic model of Christensenella timonensis Marseille P2437: 14 reactions and 12 genes.
The model file names no subsystems; reactions are grouped by the subsystem or pathway that their identifiers have in BiGG, VMH, KEGG or MetaCyc, so a group may be only a fragment of its pathway.

1. 2-aceto-2-hydroxybutanoate synthase, EC 2.2.1.6
   2-Oxobutanoate + H+ + Pyruvate -> (S)-2-Aceto-2-hydroxybutanoate + CO2  (cytosol)
   Genes: (WP_066645681.1 and WP_066648296.1) or (WP_066645681.1 and WP_066649746.1) or (WP_066649746.1 and WP_066649821.1)

2. Ketol-acid reductoisomerase (2-Acetolactate), EC 1.1.1.86
   (S)-2-Aceto-2-hydroxybutanoate + H+ + NADPH <-> (R)-2,3-Dihydroxy-3-methylpentanoate + NADP+  (cytosol)
   Genes: WP_066649748.1

3. Dihydroxy-acid dehydratase (2,3-dihydroxy-3-methylpentanoate), EC 4.2.1.9
   (R)-2,3-Dihydroxy-3-methylpentanoate -> (S)-3-Methyl-2-oxopentanoate + H2O  (cytosol)
   Genes: WP_066645683.1

4. Isoleucine transaminase, EC 2.6.1.42
   2-Oxoglutarate + L-Isoleucine <-> (S)-3-Methyl-2-oxopentanoate + L-Glutamate  (cytosol)
   Genes: WP_066646187.1

5. Leucine transaminase, EC 2.6.1.67
   2-Oxoglutarate + L-Leucine <-> 4-Methyl-2-oxopentanoate + L-Glutamate  (cytosol)
   Genes: WP_066646187.1

6. Valine transaminase, EC 2.6.1.6
   2-Oxoglutarate + L-Valine <-> 3-Methyl-2-oxobutanoate + L-Glutamate  (cytosol)
   Genes: WP_066646187.1

7. 2-isopropylmalate synthase, EC 2.3.3.13
   3-Methyl-2-oxobutanoate + Acetyl-CoA + H2O -> 3-Carboxy-3-hydroxy-4-methylpentanoate + CoA + H+  (cytosol)
   Genes: WP_066645687.1 or WP_066645689.1

8. 2-isopropylmalate hydratase, EC 4.2.1.33
   2-Isopropylmaleate + H2O <-> 3-Carboxy-3-hydroxy-4-methylpentanoate  (cytosol)
   Genes: WP_066645690.1 and WP_066645691.1

9. Acetolactate synthase, EC 2.2.1.6
   H+ + 2 Pyruvate -> (S)-2-Acetolactate + CO2  (cytosol)
   Genes: WP_066645681.1 or WP_066649821.1 or (WP_066645681.1 and WP_066648296.1)

10. Ketol-acid reductoisomerase (2,3-dihydroxy-3-methylbutanoate), EC 1.1.1.86
   (R)-2,3-Dihydroxy-3-methylbutanoate + NADP+ <-> (S)-2-Acetolactate + H+ + NADPH  (cytosol)
   Genes: WP_066649748.1

11. Dihydroxy-acid dehydratase (2,3-dihydroxy-3-methylbutanoate), EC 4.2.1.9
   (R)-2,3-Dihydroxy-3-methylbutanoate -> 3-Methyl-2-oxobutanoate + H2O  (cytosol)
   Genes: WP_066645683.1

12. 3-isopropylmalate dehydrogenase, EC 1.1.1.85
   3-Carboxy-2-hydroxy-4-methylpentanoate + NAD+ -> 3-Carboxy-4-methyl-2-oxopentanoate + H+ + NADH  (cytosol)
   Genes: WP_066646278.1

13. 2-Oxo-4-methyl-3-carboxypentanoate decarboxylation, EC 1.1.1.85
   3-Carboxy-4-methyl-2-oxopentanoate + H+ -> 4-Methyl-2-oxopentanoate + CO2  (cytosol)
   Genes: WP_066646278.1 (can also be spontaneous)

14. 3-isopropylmalate dehydratase, EC 4.2.1.33
   3-Carboxy-2-hydroxy-4-methylpentanoate <-> 2-Isopropylmaleate + H2O  (cytosol)
   Genes: WP_066645690.1 and WP_066645691.1

Genes: WP_066645681.1, WP_066648296.1, WP_066649746.1, WP_066649821.1, WP_066645683.1, WP_066646187.1, WP_066646278.1, WP_066645690.1, WP_066645691.1, WP_066645687.1, WP_066645689.1, WP_066649748.1

Subsystem: Valine, leucine, and isoleucine metabolism